One subsystem of ccme_p (ZOROLOLO/Chroococcidiopsis_GEM), a genome-scale metabolic model of an organism or community that the file does not name: 9 reactions and 6 genes.

1. pyruvate:pyruvate acetaldehydetransferase (decarboxylating), EC 2.2.1.6
   H+ + 2 Pyruvate => CO2 + ALCTT  (cytosol)
   Genes: (NZ_CP083761_1_3151 or NZ_CP083761_1_846) and NZ_CP083761_1_5533

2. 2-Acetolactate carboxy-lyase, EC 4.1.1.5
   H+ + ALCTT => CO2 + ACTN  (cytosol)
   Genes: NZ_CP083761_1_5419

3. 2-Acetolactate pyruvate-lyase (carboxylating), EC 2.2.1.6
   ALCTT + TPP <=> Pyruvate + 2-Hydroxyethyl-ThPP  (cytosol)
   Genes: (NZ_CP083761_1_3151 or NZ_CP083761_1_846) and NZ_CP083761_1_5533

4. pyruvate:thiamin diphosphate acetaldehydetransferase (decarboxylating), EC 2.2.1.6
   H+ + Pyruvate + TPP => CO2 + 2-Hydroxyethyl-ThPP  (cytosol)
   Genes: (NZ_CP083761_1_3151 or NZ_CP083761_1_846) and (NZ_CP083761_1_5533 or NZ_CP083761_1_940) and NZ_CP083761_1_814

5. (S)-2-Aceto-2-hydroxybutanoate pyruvate-lyase (carboxylating), EC 2.2.1.6
   2-Hydroxyethyl-ThPP + 2-Oxobutyrate <=> TPP + 2-Aceto-2-hydroxybutanoate  (cytosol)
   Genes: (NZ_CP083761_1_3151 or NZ_CP083761_1_846) and NZ_CP083761_1_5533

6. (S)-2-Acetolactate pyruvate-lyase (carboxylating), EC 2.2.1.6
   TPP + (2S)-2-hydroxy-2-methyl-3-oxobutanoate <=> Pyruvate + 2-Hydroxyethyl-ThPP  (cytosol)
   Genes: (NZ_CP083761_1_3151 or NZ_CP083761_1_846) and NZ_CP083761_1_5533

7. pyruvate:2-oxobutanoate acetaldehydetransferase (decarboxylating), EC 2.2.1.6
   H+ + Pyruvate + 2-Oxobutyrate => CO2 + 2-Aceto-2-hydroxybutanoate  (cytosol)
   Genes: (NZ_CP083761_1_3151 or NZ_CP083761_1_846) and NZ_CP083761_1_5533

8. pyruvate:pyruvate acetaldehydetransferase (decarboxylating), EC 2.2.1.6
   H+ + 2 Pyruvate => CO2 + (2S)-2-hydroxy-2-methyl-3-oxobutanoate  (cytosol)
   Genes: (NZ_CP083761_1_3151 or NZ_CP083761_1_846) and NZ_CP083761_1_5533

9. (S)-2-Hydroxy-2-methyl-3-oxobutanoate carboxy-lyase, EC 4.1.1.5
   H+ + (2S)-2-hydroxy-2-methyl-3-oxobutanoate => CO2 + (-)-acetoin  (cytosol)
   Genes: NZ_CP083761_1_5419

Genes: NZ_CP083761_1_3151, NZ_CP083761_1_846, NZ_CP083761_1_5533, NZ_CP083761_1_940, NZ_CP083761_1_814, NZ_CP083761_1_5419

Subsystem: pyruvate fermentation to (R)-acetoin II